GCA_023347275.1 (dienerlab/2026_strain_course): androstenedione degradation II (anaerobic)
Organism: an organism or community that the file does not name
38 reactions and 2 genes.

- CoA + 3-Oxoadipyl-CoA → Acetyl-CoA + Succinyl-CoA in the cytosol. Succinyl-CoA:acetyl-CoA C-acyltransferase (EC 2.3.1.16, 2.3.1.9), encoded by CP094468_1_797. KEGG R00829; MetaNetX MNXR94967.
- Acetyl-CoA + Propionyl-CoA ⇌ CoA + 2-Methylacetoacetyl-CoA in the cytosol. acetyl-CoA:propanoyl-CoA 2-C-acetyltransferase (EC 2.3.1.16, 2.3.1.9), encoded by CP094468_1_797. KEGG R00927; MetaNetX MNXR95195.
- Acetyl-CoA + Butyryl-CoA ⇌ CoA + 3-Oxohexanoyl-CoA in the cytosol. butanoyl-CoA:acetyl-CoA C-butanoyltransferase (EC 2.3.1.16, 2.3.1.9), encoded by CP094468_1_797. KEGG R01177; MetaNetX MNXR95196.
- NAD + (S)-Hydroxyhexanoyl-CoA ⇌ H+ + NADH + 3-Oxohexanoyl-CoA in the cytosol. (S)-Hydroxyhexanoyl-CoA:NAD+ oxidoreductase (EC 1.1.1.35), encoded by CP094468_1_799. KEGG R04748; MetaNetX MNXR100543.
- Acetyl-CoA + Octanoyl-CoA ⇌ CoA + 3-Oxodecanoyl-CoA in the cytosol. Octanoyl-CoA:acetyl-CoA C-acyltransferase (EC 2.3.1.16, 2.3.1.9), encoded by CP094468_1_797. KEGG R03778; MetaNetX MNXR95198.
- NAD + (S)-Hydroxydecanoyl-CoA ⇌ H+ + NADH + 3-Oxodecanoyl-CoA in the cytosol. (S)-Hydroxydecanoyl-CoA:NAD+ oxidoreductase (EC 1.1.1.35), encoded by CP094468_1_799. KEGG R04743; MetaNetX MNXR100545.
- Acetyl-CoA + Myristoyl-CoA ⇌ CoA + 3-Oxopalmitoyl-CoA in the cytosol. myristoyl-CoA:acetylCoA C-myristoyltransferase (EC 2.3.1.16, 2.3.1.9), encoded by CP094468_1_797. KEGG R03991; MetaNetX MNXR95203.
- NAD + (S)-3-Hydroxyhexadecanoyl-CoA ⇌ H+ + NADH + 3-Oxopalmitoyl-CoA in the cytosol. (S)-3-Hydroxyhexadecanoyl-CoA:NAD+ oxidoreductase (EC 1.1.1.35), encoded by CP094468_1_799. KEGG R04737; MetaNetX MNXR100548.
- Acetyl-CoA + Decanoyl-CoA ⇌ CoA + 3-Oxododecanoyl-CoA in the cytosol. Decanoyl-CoA:acetyl-CoA C-acyltransferase (EC 2.3.1.16, 2.3.1.9), encoded by CP094468_1_797. KEGG R04742; MetaNetX MNXR95200.
- NAD + (S)-3-Hydroxydodecanoyl-CoA ⇌ H+ + NADH + 3-Oxododecanoyl-CoA in the cytosol. (S)-3-Hydroxydodecanoyl-CoA:NAD+ oxidoreductase (EC 1.1.1.35), encoded by CP094468_1_799. KEGG R04741; MetaNetX MNXR100546.
- Acetyl-CoA + Hexanoyl-CoA ⇌ CoA + 3-Oxooctanoyl-CoA in the cytosol. Hexanoyl-CoA:acetyl-CoA C-acyltransferase (EC 2.3.1.16, 2.3.1.9), encoded by CP094468_1_797. KEGG R04747; MetaNetX MNXR109092.
- NAD + (S)-Hydroxyoctanoyl-CoA ⇌ H+ + NADH + 3-Oxooctanoyl-CoA in the cytosol. (S)-Hydroxyoctanoyl-CoA:NAD+ oxidoreductase (EC 1.1.1.35), encoded by CP094468_1_799. KEGG R04745; MetaNetX MNXR100544.
- CoA + Benzoyl acetyl-CoA ⇌ H+ + Acetyl-CoA + Benzoyl-CoA in the cytosol. rxn03796 (EC 2.3.1.16, 2.3.1.9), encoded by CP094468_1_797. KEGG R05506; MetaNetX MNXR109642.
- Acetyl-CoA + Acyl-CoA ⇌ CoA + 3-Oxoacyl-CoA in the cytosol. Acyl-CoA:acetyl-CoA C-acyltransferase (EC 2.3.1.16, 2.3.1.9), encoded by CP094468_1_797. KEGG R00391; MetaNetX MNXR100928.
- NAD + (S)-3-Hydroxyacyl-CoA ⇌ H+ + NADH + 3-Oxoacyl-CoA in the cytosol. (3S)-3-Hydroxyacyl-CoA:NAD+ oxidoreductase (EC 1.1.1.35), encoded by CP094468_1_799. KEGG R01778; MetaNetX MNXR100551.
- Acetyl-CoA + Lauroyl-CoA ⇌ CoA + 3-Oxotetradecanoyl-CoA in the cytosol. Lauroyl-CoA:acetyl-CoA C-acyltransferase (EC 2.3.1.16, 2.3.1.9), encoded by CP094468_1_797. KEGG R03858; MetaNetX MNXR95201.
- H+ + NADH + 3-Oxotetradecanoyl-CoA → NAD + (S)-3-Hydroxytetradecanoyl-CoA in the cytosol. (S)-3-Hydroxytetradecanoyl-CoA:NAD+ oxidoreductase (EC 1.1.1.35), encoded by CP094468_1_799. KEGG R04739; MetaNetX MNXR100547.
- Acetyl-CoA + OPC6-CoA ⇌ CoA + 3-Oxo-OPC8-CoA in the cytosol. rxn07681 (EC 2.3.1.16, 2.3.1.9), encoded by CP094468_1_797. KEGG R07891; MetaNetX MNXR111474.
- NAD + 3-Hydroxy-OPC8-CoA ⇌ H+ + NADH + 3-Oxo-OPC8-CoA in the cytosol. rxn07680 (EC 1.1.1.35), encoded by CP094468_1_799. KEGG R07890; MetaNetX MNXR111473.
- Acetyl-CoA + OPC4-CoA ⇌ CoA + 3-Oxo-OPC6-CoA in the cytosol. rxn07685 (EC 2.3.1.16, 2.3.1.9), encoded by CP094468_1_797. KEGG R07895; MetaNetX MNXR111478.
- NAD + 3-Hydroxy-OPC6-CoA ⇌ H+ + NADH + 3-Oxo-OPC6-CoA in the cytosol. rxn07684 (EC 1.1.1.35), encoded by CP094468_1_799. KEGG R07894; MetaNetX MNXR111477.
- Acetyl-CoA + (+)-7-Isojasmonic acid CoA ⇌ CoA + 3-Oxo-OPC4-CoA in the cytosol. rxn07689 (EC 2.3.1.16, 2.3.1.9), encoded by CP094468_1_797. KEGG R07899; MetaNetX MNXR111482.
- NAD + 3-Hydroxy-OPC4-CoA ⇌ H+ + NADH + 3-Oxo-OPC4-CoA in the cytosol. rxn07688 (EC 1.1.1.35), encoded by CP094468_1_799. KEGG R07898; MetaNetX MNXR111481.
- Acetyl-CoA + (4Z,7Z,10Z,13Z,16Z,19Z)-Docosahexaenoyl-CoA ⇌ CoA + (6Z,9Z,12Z,15Z,18Z,21Z)-3-Oxotetracosahexa-6,9,12,15,18,21-enoyl-CoA in the cytosol. rxn07727 (EC 2.3.1.16, 2.3.1.9), encoded by CP094468_1_797. KEGG R07937; MetaNetX MNXR111520.
- Acetyl-CoA + (4Z,7Z,10Z,13Z,16Z)-Docosapentaenoyl-CoA ⇌ CoA + (6Z,9Z,12Z,15Z,18Z)-3-Oxotetracosapenta-6,9,12,15,18-enoyl-CoA in the cytosol. rxn07743 (EC 2.3.1.16, 2.3.1.9), encoded by CP094468_1_797. KEGG R07953; MetaNetX MNXR111536.
- CoA + 7-Methyl-3-oxo-6-octenoyl-CoA ⇌ Acetyl-CoA + 5-Methylhex-4-enoyl-CoA in the cytosol. 7-methyl-3-oxo-6-octenoyl-CoA:acetyl-CoA C-acyltransferase (EC 2.3.1.16, 2.3.1.9), encoded by CP094468_1_797. KEGG R08091; MetaNetX MNXR111670.
- CoA + 5-Methyl-3-oxo-4-hexenoyl-CoA ⇌ H+ + Acetyl-CoA + Dimethylacryloyl-CoA in the cytosol. 3-methylcrotonyl-CoA:acetyl-CoA C-acyltransferase (EC 2.3.1.16, 2.3.1.9), encoded by CP094468_1_797. KEGG R08095; MetaNetX MNXR111674.
- NAD + (S)-3-Hydroxybutyryl-CoA ⇌ H+ + NADH + Acetoacetyl-CoA in the cytosol. (S)-3-Hydroxybutanoyl-CoA:NAD+ oxidoreductase (EC 1.1.1.35), encoded by CP094468_1_799. KEGG R01975; MetaNetX MNXR100541.
- NAD + 3alpha,7alpha,24-Trihydroxy-5beta-cholestanoyl-CoA ⇌ H+ + NADH + 3alpha,7alpha-Dihydroxy-5beta-24-oxocholestanoyl-CoA in the cytosol. 3alpha,7alpha,24-trihydroxy-5beta-cholestanoyl-CoA:NAD+ oxidoreductase (EC 1.1.1.35), encoded by CP094468_1_799. KEGG R04810; MetaNetX MNXR109134.
- CoA + 3alpha,7alpha-Dihydroxy-5beta-24-oxocholestanoyl-CoA → Propionyl-CoA + Chenodeoxyglycocholoyl-CoA in the cytosol. acetyl-CoA C-acyltransferase, putative / 3-ketoacyl-CoA thiolase, putative (EC 2.3.1.16, 2.3.1.9), encoded by CP094468_1_797.
- NAD + 3alpha,7alpha,12alpha,24-Tetrahydroxy-5beta-cholestanoyl-CoA ⇌ H+ + NADH + 3alpha,7alpha,12alpha-Trihydroxy-5beta-24-oxocholestanoyl-CoA in the cytosol. 3alpha,7alpha,12alpha,24-tetrahydroxy-5beta-cholestanoyl-CoA:NAD+ oxidoreductase (EC 1.1.1.35), encoded by CP094468_1_799. KEGG R04812; MetaNetX MNXR109136.
- NAD + (24R,25R)-3alpha,7alpha,12alpha,24-Tetrahydroxy-5beta-cholestan-26- oyl-CoA ⇌ H+ + NADH + 3alpha,7alpha,12alpha-Trihydroxy-5beta-24-oxocholestanoyl-CoA in the cytosol. 3alpha,7alpha,12alpha,24-tetrahydroxy-5beta-cholestanoyl-CoA:NAD+ oxidoreductase (EC 1.1.1.35), encoded by CP094468_1_799.
- NAD + (Hydroxymethylphenyl)succinyl-CoA ⇌ H+ + NADH + Benzoylsuccinyl-CoA in the cytosol. (3S)-3-Hydroxyacyl-CoA:NAD+ oxidoreductase (EC 1.1.1.35), encoded by CP094468_1_799. KEGG R05575; MetaNetX MNXR109693.
- H+ + NADH + 3-Oxoadipyl-CoA → NAD + (3S)-3-Hydroxyadipyl-CoA in the cytosol. (S)-3-hydroxyacyl-CoA:NAD+ oxidoreductase (EC 1.1.1.35), encoded by CP094468_1_799. KEGG R06941; MetaNetX MNXR100555.
- NAD + 3-Hydroxy-5-methylhex-4-enoyl-CoA ⇌ H+ + NADH + 5-Methyl-3-oxo-4-hexenoyl-CoA in the cytosol. 3-hydroxy-5-methylhex-4-enoyl-CoA:NAD+ oxidoreductase (EC 1.1.1.35), encoded by CP094468_1_799. KEGG R08094; MetaNetX MNXR111673.
- NAD + (S)-3-Hydroxyoctadecanoyl-CoA → H+ + NADH + 3-Oxostearoyl-CoA in the cytosol. 3-hydroxyacyl-CoA dehydrogenase (3-oxooctadecanoyl-CoA) (EC 1.1.1.35), encoded by CP094468_1_799.
- CoA + 3-Oxostearoyl-CoA → H+ + Acetyl-CoA + Palmitoyl-CoA in the cytosol. 3-ketoacyl-CoA thiolase (EC 2.3.1.16, 2.3.1.9), encoded by CP094468_1_797.
- NAD + (2R)-3-hydroxy-2-methylpropanoate ⇌ H+ + NADH + (2S)-2-methyl-3-oxopropanoate in the cytosol. 3-Hydroxy-2-methylpropanoate:NAD+ oxidoreductase (EC 1.1.1.35), encoded by CP094468_1_799.